One subsystem of Generated by homology with MetaCyc database (JunGeng/Microbiota-D3), a genome-scale metabolic model of an organism or community that the file does not name: 5 reactions and 12 genes.

1. butyryl-CoA dehydrogenase;butanoyl-CoA dehydrogenase, EC 1.3.8.1
   butanoyl-CoA + ETF-Oxidized + H+ <=> crotonyl-CoA + ETF-Reduced  (system)
   Genes: WP_003501471.1 or WP_003502767.1 or WP_003502788.1
   Evidence: PMID 13130521, 13319294, 13130522, 7601336
   Rhea 24006; KEGG R01178

2. crotonyl-CoA hydratase;(S)-3-hydroxybutanoyl-CoA hydratase;crotonase;(S)-3-hydroxybutanoyl-CoA hydro-lyase (crotonoyl-CoA-forming);3-hydroxybutyryl-CoA dehydratase, EC 4.2.1.150
   (S)-3-hydroxybutanoyl-CoA <=> crotonyl-CoA + H2O  (system)
   Genes: WP_003502772.1 or WP_003502784.1 or WP_003504631.1 or WP_044911157.1
   Rhea 26561; KEGG R03026

3. pyruvate synthase;pyruvate:ferredoxin oxidoreductase;pyruvate ferredoxin oxidoreductase;pyruvate-ferredoxin oxidoreductase, EC 1.2.7.1
   coenzyme A + 2 Oxidized-ferredoxins + pyruvate <=> acetyl-CoA + CO2 + H+ + 2 Reduced-ferredoxins  (system)
   Genes: WP_004462355.1
   Rhea 12768; KEGG R01196

4. acetyl-CoA C-acetyltransferase;acetoacetyl-CoA thiolase;acetyl-CoA acetyltransferase;acetoacetyl-CoA beta-ketothiolase, EC 2.3.1.9
   2 acetyl-CoA <=> acetoacetyl-CoA + coenzyme A  (system)
   Genes: WP_003498172.1 or WP_003502782.1
   Rhea 21039; KEGG R00238

5. (S)-3-hydroxybutyryl-CoA dehydrogenase;hydroxybutyryl-coA dehydrogenase;(S)-3-hydroxybutanoyl-CoA dehydrogeanse, EC 1.1.1.35
   NAD+ + (S)-3-hydroxybutanoyl-CoA <=> acetoacetyl-CoA + NADH + H+  (system)
   Genes: WP_003498170.1 or WP_003502786.1
   Rhea 30802; KEGG R01975

Genes: WP_003498172.1, WP_003502782.1, WP_003501471.1, WP_003502767.1, WP_003502788.1, WP_004462355.1, WP_003502772.1, WP_003502784.1, WP_003504631.1, WP_044911157.1, WP_003498170.1, WP_003502786.1

Subsystem: pyruvate fermentation to butanoate